One subsystem of EMBL GEMs Rhizobium leguminosarum bv trifolii WSM2304, a genome-scale metabolic model of Rhizobium leguminosarum bv trifolii WSM2304: 15 reactions and 15 genes.
The model file names no subsystems; reactions are grouped by the subsystem or pathway that their identifiers have in BiGG, VMH, KEGG or MetaCyc, so a group may be only a fragment of its pathway.

1. Alkaline phosphatase  Dihydroneopterin, EC 3.1.3.1
   2-Amino-4-hydroxy-6-(erythro-1,2,3-trihydroxypropyl)dihydropteridine triphosphate + 3 H2O => Dihydroneopterin + 2 H+ + 3 Phosphate  (cytosol)
   Genes: WP_012559369.1

2. Folate reductase, EC 1.5.1.3
   NADPH + Folate => 7,8-Dihydrofolate + NADP+  (cytosol)
   Genes: WP_012558333.1

3. Glycolaldehyde dehydrogenase, EC 1.2.1.21
   Glycolaldehyde + H2O + NAD+ => Glycolate + 2 H+ + NADH  (cytosol)
   Genes: WP_088930293.1

4. 2-amino-4-hydroxy-6-hydroxymethyldihydropteridine diphosphokinase
   ATP + 2 Amino 4 hydroxy 6 hydroxymethyl 7 8 dihydropteridine => AMP + H+ + 2 Amino 4 hydroxy 6 hydroxymethyl 7 8 dihydropteridine diphosphate  (cytosol)
   Genes: WP_012557833.1

5. Dihydropteroate synthase, EC 2.5.1.15
   4-Aminobenzoate + 2 Amino 4 hydroxy 6 hydroxymethyl 7 8 dihydropteridine diphosphate => Dihydropteroate + Diphosphate  (cytosol)

6. Methylenetetrahydrofolate dehydrogenase (NADP), EC 1.5.1.5
   5,10-Methylenetetrahydrofolate + NADP+ <=> 5,10-Methenyltetrahydrofolate + NADPH  (cytosol)
   Genes: WP_012555033.1 or WP_012557576.1

7. Methenyltetrahydrofolate cyclohydrolase, EC 3.5.4.9
   H2O + 5,10-Methenyltetrahydrofolate <=> 10-Formyltetrahydrofolate + H+  (cytosol)
   Genes: WP_012555033.1 or WP_012557576.1 or WP_012558533.1

8. Formyltetrahydrofolate deformylase, EC 3.5.1.10
   10-Formyltetrahydrofolate + H2O => Formate + H+ + 5,6,7,8-Tetrahydrofolate  (cytosol)
   Genes: WP_003586621.1 or WP_012559590.1

9. Formate-tetrahydrofolate ligase, EC 6.3.4.3
   ATP + Formate + 5,6,7,8-Tetrahydrofolate => 10-Formyltetrahydrofolate + ADP + Phosphate  (cytosol)
   Genes: WP_012558533.1

10. Tetrahydrofolate aminomethyltransferase, EC 2.1.2.10
   H2O + 5,10-Methenyltetrahydrofolate => 5-Formyltetrahydrofolate + H+  (cytosol)
   Genes: WP_003587436.1

11. Aminomethyltransferase, EC 2.1.2.10
   5-Formyltetrahydrofolate + H+ => H2O + 5,10-Methenyltetrahydrofolate  (cytosol)
   Genes: WP_012558921.1

12. 5 formethyltetrahydrofolate cyclo ligase, EC 6.3.3.2
   5-Formyltetrahydrofolate + ATP => ADP + 5,10-Methenyltetrahydrofolate + Phosphate  (cytosol)
   Genes: WP_012558846.1

13. 5,10-methylenetetrahydrofolate reductase (NADH), EC 1.5.1.20
   2 H+ + 5,10-Methylenetetrahydrofolate + NADH => 5-Methyltetrahydrofolate + NAD+  (cytosol)
   Genes: WP_012558387.1

14. 5,10-methylenetetrahydrofolate reductase (NADH), EC 1.5.1.20
   H+ + 5,10-Methylenetetrahydrofolate + NADH => 5-Methyltetrahydrofolate + NAD+  (cytosol)
   Genes: WP_012558387.1

15. 5 10 methylenetetrahydrofolatereductase  NADPH, EC 1.5.1.20
   2 H+ + 5,10-Methylenetetrahydrofolate + NADPH => 5-Methyltetrahydrofolate + NADP+  (cytosol)
   Genes: WP_003591853.1 or WP_012560154.1

Genes: WP_012559369.1, WP_012558333.1, WP_012558921.1, WP_012558846.1, WP_003586621.1, WP_012559590.1, WP_012558533.1, WP_088930293.1, WP_012557833.1, WP_012555033.1, WP_012557576.1, WP_012558387.1, WP_003591853.1, WP_012560154.1, WP_003587436.1

Subsystem: Folate Metabolism